Organism: Escherichia coli K-12 MG1655
Source: ECMDB

Reactions of these enzymes among the pathway's metabolites
1. Dihydroxyacetone phosphate + Hydrogen Ion + NADPH => NADP + Glycerol 3-phosphate; enzyme: Glycerol-3-phosphate dehydrogenase [NAD(P)+] (gpsA)
2. DG(19:1(9Z)/18:1(9Z)/0:0) + Hydrogen Ion + Cytidine triphosphate => Pyrophosphate + CDP-DG(19:1(9Z)/18:1(9Z)); enzyme: Phosphatidate cytidylyltransferase (cdsA)
3. CDP-DG(19:1(9Z)/18:1(9Z)) + Glycerol 3-phosphate => Hydrogen Ion + Cytidine monophosphate + PGP(18:1(9Z)/18:1(9Z)); enzyme: CDP-diacylglycerol--glycerol-3-phosphate 3-phosphatidyltransferase (pgsA)
4. CDP-DG(19:1(9Z)/18:1(9Z)) + Glycerol 3-phosphate => PGP(16:0/16:0) + Cytidine monophosphate + Hydrogen Ion; enzyme: CDP-diacylglycerol--glycerol-3-phosphate 3-phosphatidyltransferase (pgsA)
5. PGP(16:0/16:0) + Water => PG(16:0/16:0) + Phosphate; enzyme: Phosphatidylglycerophosphatase A (pgpA), Phosphatidylglycerophosphatase B (pgpB)

Proteins
1-acyl-sn-glycerol-3-phosphate acyltransferase (plsC, b3018, P26647); Acyl carrier protein (acpP, b1094, P0A6A8); CDP-diacylglycerol--glycerol-3-phosphate 3-phosphatidyltransferase (pgsA, b1912, P0ABF8); CDP-diacylglycerol--serine O-phosphatidyltransferase (pssA, b2585, P23830); Cardiolipin synthase C (clsC, b1046, P75919); Glycerol-3-phosphate acyltransferase (plsB, b4041, P0A7A7); Glycerol-3-phosphate dehydrogenase [NAD(P)+] (gpsA, b3608, P0A6S7); Phosphatidate cytidylyltransferase (cdsA, b0175, P0ABG1); Phosphatidylglycerophosphatase A (pgpA, b0418, P18200); Phosphatidylglycerophosphatase B (pgpB, b1278, P0A924); Phosphatidylserine decarboxylase proenzyme (psd, b4160, P0A8K1)

Metabolites
CDP-DG(19:1(9Z)/18:1(9Z)); CL(16:0/16:0/18:1(9Z)/15:0cyclo); Carbon dioxide; Coenzyme A; Cytidine monophosphate; Cytidine triphosphate; DG(19:1(9Z)/18:1(9Z)/0:0); Dihydroxyacetone phosphate; Ethanolamine; Glycerol 3-phosphate; Hydrogen ion; L-Serine; LPA(18:1(9Z)/0:0); NADP; NADPH; Octadecenoyl-CoA (N-C18:1CoA); PE(15:0/18:1(9Z)); PE(18:1(9Z)/15:0); PG(16:0/16:0); PGP(16:0/16:0); PGP(18:1(9Z)/18:1(9Z)); PS(15:0/19:iso); PS(19:iso/18:1(9Z)); Phosphate; Pyrophosphate; Stearoyl-CoA; Water

Pathway: phospholipid biosynthesis CL(16:0/16:0/18:1(9Z)/15:0cyclo) (PW001279)